Styrene degradation - Arthrobacter sp. Rue61a
KEGG pathway arr00643
Organism: Arthrobacter sp. Rue61a (Prokaryotes > Bacteria > Actinomycetota > Arthrobacter)
The steps and any description are KEGG's general ones. This genome's genes are matched to them by orthology.
Class: Metabolism > Xenobiotics biodegradation and metabolism

Reactions
  Acrylamide => Acrylic acid. Acrylic acid + Ammonia <=> Acrylamide + H2O (R05551, EC 3.5.1.4). Catalysed by amidase: ARUE_c00960, ARUE_c08050, ARUE_c37020.
  3-Vinylcatechol => 2-Hydroxy-6-oxoocta-2,4,7-trienoate. 3-Vinylcatechol + Oxygen <=> 2-Hydroxy-6-oxoocta-2,4,7-trienoate (R05404, EC 1.13.11.2). Catalysed by catechol 2,3-dioxygenase: ARUE_c17860; catechol 2,3-dioxygenase: ARUE_c26090.
  2-Phenylacetamide => Phenylacetic acid. 2-Phenylacetamide + H2O <=> Phenylacetic acid + Ammonia (R02540, EC 3.5.1.4). Catalysed by amidase: ARUE_c00960, ARUE_c08050, ARUE_c37020.
  Phenylacetonitrile => Phenylacetic acid. Phenylacetonitrile + 2 H2O <=> Phenylacetic acid + Ammonia (R07855, EC 3.5.5.1). Catalysed by nitrilase: nitA (ARUE_c20300).
